One subsystem of AGORA2 Staphylococcus epidermidis NIH04008, a genome-scale metabolic model of Staphylococcus epidermidis NIH04008, version 2.01: 3 reactions and 3 genes.

- 3-Hydroxy-OPC4-CoA + NAD+ ⇌ 3-Oxo-OPC4-CoA + H+ + NADH in the cytosol. 3-Hydroxy-OPC4-CoA :NAD+ Oxidoreductase, encoded by HMPREF9972_RS05335 or EQW00_RS03020 or HMPREF9972_RS10970.
- 3-Hydroxy-OPC6-CoA + NAD+ ⇌ 3-Oxo-OPC6-CoA + H+ + NADH in the cytosol. 3-Hydroxy-OPC6-CoA:NAD+ Oxidoreductase, encoded by HMPREF9972_RS10970 or EQW00_RS03020 or HMPREF9972_RS05335.
- 3-Hydroxy-OPC8-CoA + NAD+ ⇌ 3-Oxo-OPC8-CoA + H+ + NADH in the cytosol. 3-Hydroxy-OPC8-CoA:NAD+ Oxidoreductase, encoded by EQW00_RS03020 or HMPREF9972_RS10970 or HMPREF9972_RS05335.

Genes: HMPREF9972_RS05335, EQW00_RS03020, HMPREF9972_RS10970

Subsystem: Fatty acid biosynthesis